Lactobacillus parabuchneri strain IPLA 11117 (Tjmoutinho/Lactobacillus): Pantothenate and CoA biosynthesis
Organism: Lentilactobacillus parabuchneri
11 reactions and 9 genes.
The model file names no subsystems; reactions are grouped by the subsystem or pathway that their identifiers have in BiGG, VMH, KEGG or MetaCyc, so a group may be only a fragment of its pathway.

1. CoA:apo-[acyl-carrier-protein] pantetheinephosphotransferase, EC 2.7.8.-, 2.7.8.7
   CoA + apo-ACP ⇌ Adenosine 3-5-bisphosphate + ACP  (cytosol)
   Genes: 152331_._15_._peg_._1089

2. ATP:pantothenate 4'-phosphotransferase, EC 2.7.1.33
   ATP + PAN ⇌ ADP + H+ + 4-phosphopantothenate  (cytosol)
   Genes: 152331_._15_._peg_._1153 or 152331_._15_._peg_._1153

3. (R)-4'-Phosphopantothenate:L-cysteine ligase, EC 6.3.2.5
   CTP + L-Cysteine + 4-phosphopantothenate → PPi + CMP + 2 H+ + (R)-4'-Phosphopantothenoyl-L-cysteine  (cytosol)
   Genes: 152331_._15_._peg_._321

4. ATP:pantothenate 4'-phosphotransferase, EC 2.7.1.33
   ATP + N-Pantothenoylcysteine ⇌ ADP + H+ + (R)-4'-Phosphopantothenoyl-L-cysteine  (cytosol)
   Genes: 152331_._15_._peg_._1153

5. N-[(R)-4'-Phosphopantothenoyl]-L-cysteine carboxy-lyase, EC 4.1.1.36
   H+ + (R)-4'-Phosphopantothenoyl-L-cysteine → CO2 + Phosphopantetheine  (cytosol)
   Genes: 152331_._15_._peg_._321 and 152331_._15_._peg_._321

6. ATP:pantetheine-4'-phosphate adenylyltransferase, EC 2.7.7.3
   ATP + Phosphopantetheine ⇌ PPi + Dephospho-CoA  (cytosol)
   Genes: 152331_._15_._peg_._2626

7. ATP:dephospho-CoA 3'-phosphotransferase, EC 2.7.1.24
   ATP + Dephospho-CoA → ADP + CoA + H+  (cytosol)
   Genes: 152331_._15_._peg_._251

8. ATP:pantothenate 4'-phosphotransferase, EC 2.7.1.33, 2.7.1.34
   ATP + Pantetheine ⇌ ADP + H+ + Phosphopantetheine  (cytosol)
   Genes: 152331_._15_._peg_._1153

9. (R)-4'-Phosphopantothenate:L-cysteine ligase, EC 6.3.2.5, 6.3.2.51
   ATP + L-Cysteine + 4-phosphopantothenate → PPi + AMP + 2 H+ + (R)-4'-Phosphopantothenoyl-L-cysteine  (cytosol)
   Genes: 152331_._15_._peg_._321

10. (R)-Pantoate:NADP+ 2-oxidoreductase, EC 1.1.1.169
   NADP + Pantoate ⇌ NADPH + H+ + 2-Dehydropantoate  (cytosol)
   Genes: (152331_._15_._peg_._2113 or 152331_._15_._peg_._2356 or 152331_._15_._peg_._2507) or (152331_._15_._peg_._2113 or 152331_._15_._peg_._2356 or 152331_._15_._peg_._2507)

11. 5,10-Methylenetetrahydrofolate:3-methyl-2-oxobutanoate hydroxymethyltransferase, EC 2.1.2.11
   H2O + 3-Methyl-2-oxobutanoate + 5-10-Methylenetetrahydrofolate ⇌ Tetrahydrofolate + 2-Dehydropantoate  (cytosol)
   Genes: 152331_._15_._peg_._1743

Genes: 152331_._15_._peg_._321, 152331_._15_._peg_._251, 152331_._15_._peg_._2626, 152331_._15_._peg_._1089, 152331_._15_._peg_._1153, 152331_._15_._peg_._2113, 152331_._15_._peg_._2356, 152331_._15_._peg_._2507, 152331_._15_._peg_._1743